One subsystem of Model Exported from COBRA Toolbox (ashi198/GSMM_internship), a genome-scale metabolic model of an organism or community that the file does not name: 16 reactions and 20 genes.

1. histidinol-phosphatase, EC 3.1.3.15
   H2O + L-Histidinol phosphate -> L-Histidinol + phosphate  (cytoplasm)
   Genes: fig|6666666.1014822.peg.4587

2. histidinol dehydrogenase, EC 1.1.1.23
   H2O + L-Histidinol + 2 NAD+ -> 3 H+ + L-histidine + 2 NADH  (cytoplasm)
   Genes: fig|6666666.1014822.peg.4585

3. Histidase
   L-histidine -> Ammonium + Urocanate  (cytoplasm)
   Genes: fig|6666666.1014822.peg.2907

4. Urocanase, EC 4.2.1.49
   H2O + Urocanate -> 4-Imidazolone-5-propanoate  (cytoplasm)
   Genes: fig|6666666.1014822.peg.2908

5. Imidazolonepropionase, EC 3.5.2, 3.5.2.7
   4-Imidazolone-5-propanoate + H2O -> N-Formimidoyl-L-glutamate + H+  (cytoplasm)
   Genes: fig|6666666.1014822.peg.2910

6. formimidoylglutamase, EC 3.5.3.8
   N-Formimidoyl-L-glutamate + H2O + H+ -> Formamide + L-glutamate  (cytoplasm)
   Genes: fig|6666666.1014822.peg.2909 or fig|6666666.1014822.peg.26

7. Histidinol-phosphate aminotransferase (EC 2.6.1.9)
   2-Oxoglutarate + L-Histidinol phosphate <-> L-glutamate + 3-(Imidazol-4-yl)-2-oxopropyl phosphate  (cytoplasm)
   Genes: unknown gene and (fig|6666666.1014822.peg.4586 or fig|6666666.1014822.peg.2801)

8. Histidine Decarboxylase, EC 4.1.1.22, 4.1.1.28
   H+ + L-histidine -> CO2 + Histamine  (cytoplasm)
   Genes: fig|6666666.1014822.peg.86

9. L-histidinol:NAD+ oxidoreductase
   L-Histidinol + NAD+ <-> H+ + L-Histidinal + NADH  (cytoplasm)
   Genes: fig|6666666.1014822.peg.4585 or fig|6666666.1014822.peg.4585

10. L-histidinal:NAD+ oxidoreductase
   H2O + L-Histidinal + NAD+ -> 2 H+ + L-histidine + NADH  (cytoplasm)
   Genes: fig|6666666.1014822.peg.4585 or fig|6666666.1014822.peg.4585

11. Imidazole Acetaldeyde Dehydrogenase, EC 1.2.1.3
   H2O + imidazole-4-acetaldehyde + NAD+ -> 2 H+ + imidazol-4-ylacetate + NADH  (cytoplasm)
   Genes: fig|6666666.1014822.peg.3599 or fig|6666666.1014822.peg.3629 or fig|6666666.1014822.peg.4001 or fig|6666666.1014822.peg.2925

12. phosphoribosyl-ATP pyrophosphatase, EC 3.6.1.31
   H2O + 1-(5-Phosphoribosyl)-ATP -> H+ + Diphosphate + 1-(5-Phosphoribosyl)-AMP  (cytoplasm)
   Genes: (fig|6666666.1014822.peg.4591 and fig) or 6666666.1014822.peg.4591

13. phosphoribosyl-AMP cyclohydrolase, EC 3.5.4.19
   H2O + 1-(5-Phosphoribosyl)-AMP -> 1-(5-Phosphoribosyl)-5-[(5-phosphoribosylamino)methylideneamino]imidazole-4-carboxamide  (cytoplasm)
   Genes: (fig|6666666.1014822.peg.4591 and fig) or 6666666.1014822.peg.4591

14. 1-(5-phosphoribosyl)-5-[(5-phosphoribosylamino)methylideneamino)imidazole-4-carboxamide isomerase, EC 5.3.1.16
   1-(5-Phosphoribosyl)-5-[(5-phosphoribosylamino)methylideneamino]imidazole-4-carboxamide <-> 5-[(5-phospho-1-deoxyribulos-1-ylamino)methylideneamino]-1-(5-phosphoribosyl)imidazole-4-carboxamide  (cytoplasm)
   Genes: fig|6666666.1014822.peg.4589

15. Imidazole-glycerol-3-phosphate synthase, EC 2.4.2.-, 4.1.3.-, 4.3.2.
   L-glutamine + 5-[(5-phospho-1-deoxyribulos-1-ylamino)methylideneamino]-1-(5-phosphoribosyl)imidazole-4-carboxamide -> 5-Amino-1-(5-Phospho-D-ribosyl)imidazole-4-carboxamide + D-erythro-1-(Imidazol-4-yl)glycerol 3-phosphate + L-glutamate + H+  (cytoplasm)
   Genes: (unknown gene and fig) or 6666666.1014822.peg.4590

16. imidazoleglycerol-phosphate dehydratase, EC 4.2.1.19
   D-erythro-1-(Imidazol-4-yl)glycerol 3-phosphate -> H2O + 3-(Imidazol-4-yl)-2-oxopropyl phosphate  (cytoplasm)
   Genes: fig|6666666.1014822.peg.4587 or fig|6666666.1014822.peg.3402

Genes: fig|6666666.1014822.peg.2909, fig|6666666.1014822.peg.26, fig|6666666.1014822.peg.2907, fig|6666666.1014822.peg.86, fig|6666666.1014822.peg.4585, fig|6666666.1014822.peg.4587, fig|6666666.1014822.peg.4586, fig|6666666.1014822.peg.2801, fig, 6666666.1014822.peg.4590, fig|6666666.1014822.peg.3402, fig|6666666.1014822.peg.3599, fig|6666666.1014822.peg.3629, fig|6666666.1014822.peg.4001, fig|6666666.1014822.peg.2925, fig|6666666.1014822.peg.2910, fig|6666666.1014822.peg.4591, 6666666.1014822.peg.4591, fig|6666666.1014822.peg.4589, fig|6666666.1014822.peg.2908

Subsystem: Histidine metabolism